Path2Models BMID000000142074: Glyoxylate and dicarboxylate metabolism
Organism: Chlamydophila psittaci (strain ATCC VR-125 / 6BC)
8 reactions and 4 genes.
The model assigns no subsystems; reactions are grouped by the KEGG pathway of their KEGG reaction, so a group may be only a fragment of its pathway. Arrows are two-way because the pipeline did not curate directions.

1. citrate hydro-lyase (cis-aconitate-forming) (MNXR443_i), EC 4.2.1.3, 4.2.1.4
   H2O + cis-aconitate(3-) <-> citrate  (intracellular)

2. acetyl-CoA:oxaloacetate C-acetyltransferase (thioester-hydrolysing) (MNXR1298_i), EC 2.3.3.1, 2.3.3.3, 4.1.3.7
   H2O + acetyl-CoA(4-) + oxaloacetate <-> H(+) + CoA + citrate  (intracellular)

3. 10-Formyltetrahydrofolate amidohydrolase (MNXR2317_i), EC 3.5.1.10
   H2O + 10-formyltetrahydrofolate(2-) <-> H(+) + formate + (6S)-5,6,7,8-tetrahydrofolate  (intracellular)

4. 5,10-Methylenetetrahydrofolate:glycine hydroxymethyltransferase (MNXR2619_i), EC 2.1.2.1
   (6R)-5,10-methylenetetrahydrofolate + H2O + glycine <-> L-serine + (6S)-5,6,7,8-tetrahydrofolate  (intracellular)
   Genes: G5O_RS06310 or MetaCyc_GC1A_268_MONOMER

5. L-Serine:glyoxylate aminotransferase (MNXR5465_i), EC 2.6.1.45
   L-serine + glyoxylate <-> glycine + 3-hydroxypyruvate  (intracellular)
   Genes: G5O_RS06310

6. glycine synthase (MNXR2758_i), EC 1.4.4.2, 1.8.1.4, 2.1.2.10
   glycine + (6S)-5,6,7,8-tetrahydrofolate + NAD(+) <-> NADH(2-) + CO(2) + NH4(+) + (6R)-5,10-methylenetetrahydrofolate  (intracellular)
   Genes: G5O_RS06955

7. (S)-malate:NAD+ oxidoreductase (MNXR3464_i), EC 1.1.1.299, 1.1.1.37, 1.1.1.38
   H(+) + NADH(2-) + oxaloacetate <-> NAD(+) + (S)-malate  (intracellular)
   Genes: G5O_RS08805

8. hydrogen-peroxide:hydrogen-peroxide oxidoreductase (MNXR1045_i), EC 1.11.1.21, 1.11.1.6
   2 H2O + dioxygen <-> 2 hydrogen peroxide  (intracellular)